One subsystem of KBase model GCF_000355675.1, a genome-scale metabolic model of Thalassolituus oleivorans MIL-1: 21 reactions and 19 genes.
The model file names no subsystems; reactions are grouped by the subsystem or pathway that their identifiers have in BiGG, VMH, KEGG or MetaCyc, so a group may be only a fragment of its pathway.

1. Proline dehydrogenase, EC 1.5.99.8
   FAD + L-Proline <=> FADH2 + 1-Pyrroline-5-carboxylate  (cytosol)
   Genes: putA [TOL_RS09880]

2. L-Proline:NADP+ 5-oxidoreductase, EC 1.5.1.2
   NADP + L-Proline <=> NADPH + 2 H+ + 1-Pyrroline-5-carboxylate  (cytosol)
   Genes: proC [TOL_RS17040]

3. L-Proline:NAD+ 5-oxidoreductase, EC 1.5.1.2
   NAD + L-Proline <=> NADH + 2 H+ + 1-Pyrroline-5-carboxylate  (cytosol)
   Genes: proC [TOL_RS17040]

4. N2-Acetyl-L-ornithine:2-oxoglutarate aminotransferase, EC 2.6.1.11
   2-Oxoglutarate + N-Acetylornithine <=> L-Glutamate + 2-Acetamido-5-oxopentanoate  (cytosol)
   Genes: TOL_RS11890

5. ATP:L-glutamate 5-phosphotransferase, EC 2.7.2.11
   ATP + L-Glutamate <=> ADP + L-Glutamyl 5-phosphate  (cytosol)
   Genes: proB [TOL_RS13905]

6. L-glutamate-5-semialdehyde:NADP+ 5-oxidoreductase (phosphorylating), EC 1.2.1.41
   NADPH + H+ + L-Glutamyl 5-phosphate => NADP + Phosphate + L-Glutamate5-semialdehyde  (cytosol)
   Genes: TOL_RS14020

7. L-glutamate 5-semialdehyde dehydratase (spontaneous)
   L-Glutamate5-semialdehyde => H2O + H+ + 1-Pyrroline-5-carboxylate  (cytosol)

8. L-Glutamate 5-semialdehyde:NAD+ oxidoreductase, EC 1.2.1.88, 1.5.1.12
   H2O + NAD + L-Glutamate5-semialdehyde => NADH + L-Glutamate + 2 H+  (cytosol)
   Genes: TOL_RS13365 and putA [TOL_RS09880]

9. Acetyl-CoA:L-glutamate N-acetyltransferase, EC 2.3.1.1
   Acetyl-CoA + L-Glutamate => CoA + H+ + N-Acetyl-L-glutamate  (cytosol)
   Genes: argJ [TOL_RS03935] and argA [TOL_RS17310]

10. N2-Acetyl-L-ornithine:L-glutamate N-acetyltransferase, EC 2.3.1.35
   L-Glutamate + N-Acetylornithine <=> Ornithine + N-Acetyl-L-glutamate  (cytosol)
   Genes: argJ [TOL_RS03935]

11. L-ornithine carboxy-lyase (putrescine-forming), EC 4.1.1.17
   Ornithine + H+ => CO2 + Putrescine  (cytosol)
   Genes: TOL_RS04270

12. N2-Acetyl-L-ornithine amidohydrolase, EC 3.5.1.14, 3.5.1.16
   H2O + N-Acetylornithine <=> Acetate + Ornithine  (cytosol)
   Genes: argE [TOL_RS17305]

13. Carbamoyl-phosphate:L-ornithine carbamoyltransferase, EC 2.1.3.3
   Ornithine + Carbamoylphosphate => Phosphate + H+ + Citrulline  (cytosol)
   Genes: argF [TOL_RS11895]

14. ATP:N-acetyl-L-glutamate 5-phosphotransferase, EC 2.7.2.8
   ATP + N-Acetyl-L-glutamate <=> ADP + n-acetylglutamyl-phosphate  (cytosol)
   Genes: argB [TOL_RS01005]

15. N-acetyl-L-glutamate-5-semialdehyde:NADP+ 5-oxidoreductase (phosphrylating), EC 1.2.1.38
   NADPH + H+ + n-acetylglutamyl-phosphate => NADP + Phosphate + 2-Acetamido-5-oxopentanoate  (cytosol)
   Genes: argC [TOL_RS01510]

16. 4-Guanidinobutanamide amidohydrolase, EC 3.5.1.4
   H2O + 4-Guanidinobutanamide => NH3 + 4-Guanidinobutanoate  (cytosol)
   Genes: TOL_RS12920

17. L-arginine carboxy-lyase (agmatine-forming), EC 4.1.1.19
   L-Arginine + H+ => CO2 + Agmatine  (cytosol)
   Genes: TOL_RS04270

18. trans-4-Hydroxy-L-proline:(acceptor) oxidoreductase, EC 1.5.-.-
   FAD + trans-4-Hydroxy-L-proline <=> FADH2 + 3-Hydroxy-L-1-pyrroline-5-carboxylate  (cytosol)
   Genes: putA [TOL_RS09880]

19. 4-Aminobutyraldehyde:NAD+ oxidoreductase, EC 1.2.1.3
   H2O + NADP + 4-Aminobutanal => NADPH + 2 H+ + GABA  (cytosol)
   Genes: TOL_RS07515 and TOL_RS06855 and TOL_RS01080 and exaC [TOL_RS15805]

20. 4-aminobutanal:NAD+ 1-oxidoreductase, EC 1.2.1.-, 1.2.1.19, 1.2.1.3
   H2O + NAD + 4-Aminobutanal => NADH + 2 H+ + GABA  (cytosol)
   Genes: TOL_RS07515 and TOL_RS06855 and TOL_RS01080 and exaC [TOL_RS15805]

21. Urea-1-carboxylate amidohydrolase, EC 3.5.1.54
   H2O + 3 H+ + Allophanate => 2 CO2 + 2 NH3  (cytosol)
   Genes: atzF [TOL_RS17280]

Genes: proB, argJ, argA, TOL_RS04270, putA, TOL_RS11890, TOL_RS12920, argB, proC, argE, TOL_RS07515, TOL_RS06855, TOL_RS01080, exaC, TOL_RS14020, argC, TOL_RS13365, atzF, argF

Subsystem: Arginine and proline metabolism